A KEGG organism pathway
Organism: Agrobacterium tumefaciens S33 (Prokaryotes > Bacteria > Alphaproteobacteria > Agrobacterium) (part 2 of 2)
Genes are placed on KEGG's reference pathway by orthology. The organism may not use every step.

Further reactions:
* 2-Oxoglutarate <=> Succinyl-CoA. 2-Oxoglutarate + CoA + NAD+ <=> Succinyl-CoA + CO2 + NADH + H+ (R08549, EC 1.2.1.105). Catalysed by 2-oxoglutarate dehydrogenase E1 component: sucA (AWN88_18060); dihydrolipoyl dehydrogenase: AWN88_12320, AWN88_18040; 2-oxoglutarate dehydrogenase E2 component (dihydrolipoamide succinyltransferase): AWN88_18055.
* 4-Aminobutanoate <=> Succinate semialdehyde. 4-Aminobutanoate + Pyruvate <=> Succinate semialdehyde + L-Alanine (R10178, EC 2.6.1.96). Catalysed by 4-aminobutyrate---pyruvate transaminase: AWN88_03400.
* L-Glutamate <=> L-Glutamyl-tRNA(Glu). tRNA(Glu) + L-Glutamate + ATP <=> L-Glutamyl-tRNA(Glu) + Diphosphate + AMP (R05578, EC 6.1.1.17). Catalysed by glutamyl-tRNA synthetase: AWN88_10035.
* 5-Aminolevulinate <=> Porphobilinogen. 2 5-Aminolevulinate <=> Porphobilinogen + 2 H2O (R00036, EC 4.2.1.24). Catalysed by porphobilinogen synthase: AWN88_25385.
* Porphobilinogen <=> Hydroxymethylbilane. 4 Porphobilinogen + H2O <=> Hydroxymethylbilane + 4 Ammonia (R00084, EC 2.5.1.61). Catalysed by hydroxymethylbilane synthase: AWN88_18135.
* Hydroxymethylbilane <=> Uroporphyrinogen III. Hydroxymethylbilane <=> Uroporphyrinogen III + H2O (R03165, EC 4.2.1.75). Catalysed by uroporphyrinogen-III synthase: AWN88_18140.
* Uroporphyrinogen III <=> Precorrin 2. 2 S-Adenosyl-L-methionine + Uroporphyrinogen III <=> 2 S-Adenosyl-L-homocysteine + Precorrin 2 (R03194, EC 2.1.1.107). Catalysed by uroporphyrin-III C-methyltransferase / precorrin-2 dehydrogenase / sirohydrochlorin ferrochelatase: AWN88_06510, AWN88_12745; uroporphyrin-III C-methyltransferase: AWN88_18830.
* Precorrin 2 <=> Sirohydrochlorin. Precorrin 2 + NAD+ <=> Sirohydrochlorin + NADH + H+ (R03947, EC 1.3.1.76). Catalysed by uroporphyrin-III C-methyltransferase / precorrin-2 dehydrogenase / sirohydrochlorin ferrochelatase: AWN88_06510, AWN88_12745.
* Isocitrate <=> Glyoxylate. Isocitrate <=> Succinate + Glyoxylate (R00479, EC 4.1.3.1). Catalysed by isocitrate/methylisocitrate lyase: AWN88_22395.
* 3-Phospho-D-glycerate <=> 3-Phosphonooxypyruvate. 3-Phospho-D-glycerate + NAD+ <=> 3-Phosphonooxypyruvate + NADH + H+ (R01513, EC 1.1.1.95). Catalysed by D-3-phosphoglycerate dehydrogenase / 2-oxoglutarate reductase: AWN88_06915, AWN88_08215.
* Glycerone phosphate <=> Methylglyoxal. Glycerone phosphate <=> Methylglyoxal + Orthophosphate (R01016, EC 4.2.3.3). Catalysed by methylglyoxal synthase: AWN88_20520.
* D-Fructose 6-phosphate <=> D-Erythrose 4-phosphate. D-Fructose 6-phosphate + Orthophosphate <=> Acetyl phosphate + D-Erythrose 4-phosphate + H2O (R00761, EC 4.1.2.22). Catalysed by xylulose-5-phosphate/fructose-6-phosphate phosphoketolase: AWN88_07115.
* D-Fructose 6-phosphate <=> D-Fructose 1,6-bisphosphate. Diphosphate + D-Fructose 6-phosphate <=> Orthophosphate + D-Fructose 1,6-bisphosphate (R00764, EC 2.7.1.90). Catalysed by diphosphate-dependent phosphofructokinase: AWN88_15550.
* D-Ribose 5-phosphate <=> 5-Phospho-alpha-D-ribose 1-diphosphate. ATP + D-Ribose 5-phosphate <=> AMP + 5-Phospho-alpha-D-ribose 1-diphosphate (R01049, EC 2.7.6.1). Catalysed by ribose-phosphate pyrophosphokinase: AWN88_16020.
* D-Lysine <=> 6-Amino-2-oxohexanoate. D-Lysine + 2-Oxo acid <=> 6-Amino-2-oxohexanoate + D-Amino acid (R02851, EC 2.6.1.21). Catalysed by D-alanine transaminase: AWN88_17425.
* L-Serine <=> O-Acetyl-L-serine. L-Serine + Acetyl-CoA <=> O-Acetyl-L-serine + CoA (R00586, EC 2.3.1.30). Catalysed by serine O-acetyltransferase: AWN88_12900.
* Hydrogen sulfide + O-Acetyl-L-serine <=> Acetate + L-Cysteine. O-Acetyl-L-serine + Hydrogen sulfide <=> L-Cysteine + Acetate (R00897, EC 2.5.1.47). Catalysed by cysteine synthase: AWN88_09660, AWN88_11445, AWN88_21110.
* L-Serine <=> 5,10-Methylenetetrahydromethanopterin. L-Serine + 5,6,7,8-Tetrahydromethanopterin <=> 5,10-Methylenetetrahydromethanopterin + Glycine + H2O (R09099, EC 2.1.2.1). Catalysed by glycine hydroxymethyltransferase: glyA.
* 2-Phospho-D-glycerate <=> 3-Phospho-D-glycerate (R01518, EC 5.4.2.11, 5.4.2.12). Catalysed by 2,3-bisphosphoglycerate-independent phosphoglycerate mutase: AWN88_09030; 2,3-bisphosphoglycerate-dependent phosphoglycerate mutase: AWN88_16655.
* alpha-D-Glucose 6-phosphate <=> beta-D-Fructose 6-phosphate (R02740, EC 5.3.1.9). Catalysed by glucose-6-phosphate isomerase: AWN88_21565.
* 3-Fumarylpyruvate <=> Fumarate + Pyruvate. 3-Fumarylpyruvate + H2O <=> Fumarate + Pyruvate (R01085, EC 3.7.1.20). Catalysed by fumarylpyruvate hydrolase: AWN88_12485.
* 4-Hydroxybenzoate <=> Phenol. 4-Hydroxybenzoate <=> Phenol + CO2 (R01238, EC 4.1.1.61). Catalysed by flavin prenyltransferase: AWN88_04610.
* 3,4-Dihydroxybenzoate <=> 3-Carboxy-cis,cis-muconate. 3,4-Dihydroxybenzoate + Oxygen <=> 3-Carboxy-cis,cis-muconate (R01631, EC 1.13.11.3). Catalysed by protocatechuate 3,4-dioxygenase, alpha subunit: AWN88_10350; protocatechuate 3,4-dioxygenase, beta subunit: AWN88_10355.
* Formate <=> CO2. Formate + NAD+ <=> H+ + CO2 + NADH (R00519, EC 1.17.1.9). Catalysed by formate dehydrogenase major subunit: AWN88_02175; formate dehydrogenase iron-sulfur subunit: AWN88_02180; formate dehydrogenase subunit delta: AWN88_02170; formate dehydrogenase subunit gamma: AWN88_02185.
* 4-Hydroxybenzoate <=> 3,4-Dihydroxybenzoate. 4-Hydroxybenzoate + Oxygen + NADPH + H+ <=> 3,4-Dihydroxybenzoate + NADP+ + H2O (R01298, EC 1.14.13.2). Catalysed by p-hydroxybenzoate 3-monooxygenase: AWN88_10375.
* 2,3-Dihydroxytoluene <=> 2-Hydroxy-6-keto-2,4-heptadienoate. 2,3-Dihydroxytoluene + Oxygen <=> 2-Hydroxy-6-keto-2,4-heptadienoate (R04089, EC 1.13.11.2). Catalysed by catechol 2,3-dioxygenase: AWN88_23640, AWN88_24130.
* Formaldehyde <=> Formate. Formaldehyde + NAD+ + H2O <=> Formate + NADH + H+ (R00604, EC 1.2.1.46). Catalysed by glutathione-independent formaldehyde dehydrogenase: AWN88_12880.
* S-(Hydroxymethyl)glutathione <=> S-Formylglutathione. S-(Hydroxymethyl)glutathione + NAD+ <=> S-Formylglutathione + NADH + H+ (R06983, EC 1.1.1.284). Catalysed by S-(hydroxymethyl)glutathione dehydrogenase / alcohol dehydrogenase: AWN88_13330.
* S-Formylglutathione <=> Formate. S-Formylglutathione + H2O <=> Formate + Glutathione (R00527, EC 3.1.2.12). Catalysed by S-formylglutathione hydrolase: AWN88_12635.
* D-Gluconic acid <=> 6-Phospho-D-gluconate. ATP + D-Gluconic acid <=> ADP + 6-Phospho-D-gluconate (R01737, EC 2.7.1.12). Catalysed by gluconokinase: AWN88_20565.
* 2-Dehydro-3-deoxy-D-gluconate <=> (4S)-4,6-Dihydroxy-2,5-dioxohexanoate. 2-Dehydro-3-deoxy-D-gluconate + NAD+ <=> (4S)-4,6-Dihydroxy-2,5-dioxohexanoate + NADH + H+ (R01542, EC 1.1.1.127). Catalysed by 2-dehydro-3-deoxy-D-gluconate 5-dehydrogenase: AWN88_10700.
* L-Aspartate 4-semialdehyde <=> (2S,4S)-4-Hydroxy-2,3,4,5-tetrahydrodipicolinate. L-Aspartate 4-semialdehyde + Pyruvate <=> (2S,4S)-4-Hydroxy-2,3,4,5-tetrahydrodipicolinate + H2O (R10147, EC 4.3.3.7). Catalysed by 4-hydroxy-tetrahydrodipicolinate synthase: AWN88_00485, AWN88_02160, AWN88_04230, AWN88_06270, AWN88_17385, AWN88_24110, AWN88_24715.
* 5-Hydroxyectoine <=> (2S,3S)-2-Acetamido-3-hydroxy-4-aminobutyrate. 5-Hydroxyectoine + H2O <=> (2S,3S)-2-Acetamido-3-hydroxy-4-aminobutyrate (R13638, EC 3.5.4.44). Catalysed by ectoine hydrolase: AWN88_05985.
* (2S,3S)-2-Acetamido-3-hydroxy-4-aminobutyrate <=> 4-Amino-L-allothreonine. (2S,3S)-2-Acetamido-3-hydroxy-4-aminobutyrate + H2O <=> 4-Amino-L-allothreonine + Acetate (R13639, EC 3.5.1.125). Catalysed by N2-acetyl-L-2,4-diaminobutanoate deacetylase: AWN88_05990.
* 3-Hydroxypimeloyl-CoA <=> 3-Oxopimeloyl-CoA. 3-Hydroxypimeloyl-CoA + NAD+ <=> 3-Oxopimeloyl-CoA + NADH + H+ (R05305, EC 1.1.1.35). Catalysed by 3-hydroxyacyl-CoA dehydrogenase / enoyl-CoA hydratase / 3-hydroxybutyryl-CoA epimerase: AWN88_21880.
* Dimethylamine <=> Methylamine. Dimethylamine + H2O + Electron-transferring flavoprotein <=> Methylamine + Formaldehyde + Reduced electron-transferring flavoprotein (R01588, EC 1.5.8.1). Catalysed by dimethylamine/trimethylamine dehydrogenase: AWN88_01220.
* Trimethylamine <=> Dimethylamine. Trimethylamine + H2O + Electron-transferring flavoprotein <=> Dimethylamine + Formaldehyde + Reduced electron-transferring flavoprotein (R02511, EC 1.5.8.2). Catalysed by dimethylamine/trimethylamine dehydrogenase: AWN88_01220.
* Xanthine <=> Urate. Xanthine + NAD+ + H2O <=> Urate + NADH + H+ (R02103, EC 1.17.1.4). Catalysed by xanthine dehydrogenase YagR molybdenum-binding subunit: AWN88_06850, AWN88_07485; xanthine dehydrogenase YagS FAD-binding subunit: AWN88_06845, AWN88_07490; xanthine dehydrogenase small subunit: AWN88_16485; xanthine dehydrogenase large subunit: AWN88_16490; xanthine dehydrogenase YagT iron-sulfur-binding subunit: AWN88_06840, AWN88_07495.
* 5-Hydroxyisourate <=> 5-Hydroxy-2-oxo-4-ureido-2,5-dihydro-1H-imidazole-5-carboxylate. 5-Hydroxyisourate + H2O <=> 5-Hydroxy-2-oxo-4-ureido-2,5-dihydro-1H-imidazole-5-carboxylate (R06601, EC 3.5.2.17). Catalysed by 5-hydroxyisourate hydrolase: AWN88_16550.
* (S)-Allantoin <=> Allantoate. (S)-Allantoin + H2O <=> Allantoate (R02425, EC 3.5.2.5). Catalysed by allantoinase: AWN88_16575.
* Urea <=> HCO3- + Ammonia. Urea + 2 H2O <=> HCO3- + 2 Ammonia (R13420, EC 3.5.1.5). Catalysed by urease subunit alpha: ureC (AWN88_16875); urease subunit beta: ureB (AWN88_16895); urease subunit gamma: ureA (AWN88_16905).
* Ammonia <=> L-Glutamine. ATP + L-Glutamate + Ammonia <=> ADP + Orthophosphate + L-Glutamine (R00253, EC 6.3.1.2). Catalysed by glutamine synthetase: glnA (AWN88_13785), AWN88_15665, AWN88_20555, AWN88_22365.
* (S)-Ureidoglycine <=> (S)-Ureidoglycolate. (S)-Ureidoglycine + H2O <=> (S)-Ureidoglycolate + Ammonia (R05554, EC 3.5.3.26). Catalysed by (S)-ureidoglycine aminohydrolase: AWN88_10455.
* (S)-Allantoin <=> (R)(-)-Allantoin (R03925, EC 5.1.99.3). Catalysed by allantoin racemase: AWN88_02195, AWN88_11035.
* Urate <=> 5-Hydroxyisourate. Urate + NADH + H+ + Oxygen <=> 5-Hydroxyisourate + NAD+ + H2O (R09514, EC 1.14.13.113). Catalysed by FAD-dependent urate hydroxylase: AWN88_07325.
* Acrylic acid <=> Acrylamide. Acrylic acid + Ammonia <=> Acrylamide + H2O (R05551, EC 3.5.1.4). Catalysed by amidase: AWN88_06040.
* 3'-Phosphoadenylyl sulfate <=> Adenylyl sulfate. 3'-Phosphoadenylyl sulfate + H2O <=> Adenylyl sulfate + Orthophosphate (R00508, EC 3.1.3.7). Catalysed by 3'(2'), 5'-bisphosphate nucleotidase: AWN88_17010.
* O-Succinyl-L-homoserine + Hydrogen sulfide <=> L-Homocysteine + Succinate (R01288, EC 2.5.1.-). Catalysed by O-succinylhomoserine sulfhydrylase: AWN88_21735.
* 3-Oxoadipate <=> 3-Oxoadipyl-CoA. Succinyl-CoA + 3-Oxoadipate <=> Succinate + 3-Oxoadipyl-CoA (R02990, EC 2.8.3.6). Catalysed by 3-oxoadipate CoA-transferase, alpha subunit: AWN88_10390; 3-oxoadipate CoA-transferase, beta subunit: AWN88_10395.
* Thiosulfate <=> Sulfite. Thiosulfate + Cyanide ion <=> Sulfite + Thiocyanate (R01931, EC 2.8.1.1). Catalysed by thiosulfate/3-mercaptopyruvate sulfurtransferase: AWN88_11435.
* Parapyruvate <=> Pyruvate. Parapyruvate <=> 2 Pyruvate (R00008, EC 4.1.3.17). Catalysed by 4-hydroxy-4-methyl-2-oxoglutarate aldolase: AWN88_09385.
* D-Glucose 1-phosphate <=> UDP-glucose. UTP + D-Glucose 1-phosphate <=> Diphosphate + UDP-glucose (R00289, EC 2.7.7.9). Catalysed by UTP--glucose-1-phosphate uridylyltransferase: AWN88_05590, AWN88_07860.
* UDP-glucose <=> UDP-glucuronate. UDP-glucose + H2O + 2 NAD+ <=> UDP-glucuronate + 2 NADH + 2 H+ (R00286, EC 1.1.1.22). Catalysed by UDPglucose 6-dehydrogenase: AWN88_05115.
* 4-Carboxy-4-hydroxy-2-oxoadipate <=> Pyruvate + Oxaloacetate. 4-Carboxy-4-hydroxy-2-oxoadipate <=> Oxaloacetate + Pyruvate (R00350, EC 4.1.3.17). Catalysed by 4-hydroxy-4-methyl-2-oxoglutarate aldolase: AWN88_09385.
* O-Phospho-L-serine <=> L-Serine. O-Phospho-L-serine + H2O <=> L-Serine + Orthophosphate (R00582, EC 3.1.3.3). Catalysed by phosphoserine phosphatase: AWN88_15230.
* (R)-Lactate <=> Pyruvate. (R)-Lactate + NAD+ <=> Pyruvate + NADH + H+ (R00704, EC 1.1.1.28). Catalysed by D-lactate dehydrogenase: AWN88_06365.
* Ethanol <=> Acetaldehyde. Ethanol + NADP+ <=> Acetaldehyde + NADPH + H+ (R00746, EC 1.1.1.2). Catalysed by alcohol dehydrogenase (NADP+): AWN88_12840, AWN88_15150.
* Ethanol <=> Acetaldehyde. Ethanol + NAD+ <=> Acetaldehyde + NADH + H+ (R00754, EC 1.1.1.1). Catalysed by S-(hydroxymethyl)glutathione dehydrogenase / alcohol dehydrogenase: AWN88_13330; alcohol dehydrogenase, propanol-preferring: AWN88_22760.
* D-Fructose 1-phosphate <=> Glycerone phosphate. D-Fructose 1-phosphate <=> Glycerone phosphate + D-Glyceraldehyde (R02568, EC 4.1.2.13). Catalysed by fructose-bisphosphate aldolase, class I: AWN88_08045.
* alpha-D-Glucose <=> beta-D-Glucose (R01602, EC 5.1.3.3). Catalysed by aldose 1-epimerase: AWN88_02120, AWN88_05435, AWN88_18465.
* D-Glucono-1,5-lactone <=> D-Gluconic acid. D-Glucono-1,5-lactone + H2O <=> D-Gluconic acid (R01519, EC 3.1.1.17). Catalysed by gluconolactonase: AWN88_05690.
* beta-D-Glucose <=> beta-D-Glucose 6-phosphate. ATP + beta-D-Glucose <=> ADP + beta-D-Glucose 6-phosphate (R01600, EC 2.7.1.2). Catalysed by glucokinase: AWN88_20515.
* alpha-D-Glucose <=> alpha-D-Glucose 6-phosphate. ATP + alpha-D-Glucose <=> ADP + alpha-D-Glucose 6-phosphate (R01786, EC 2.7.1.2). Catalysed by glucokinase: AWN88_20515.
* D-Glucose 1-phosphate <=> alpha-D-Glucose 6-phosphate (R00959, EC 5.4.2.2). Catalysed by phosphoglucomutase: AWN88_05475.
* Butanoyl-CoA <=> Crotonoyl-CoA. Butanoyl-CoA + FAD <=> FADH2 + Crotonoyl-CoA (R01175, EC 1.3.8.1). Catalysed by butyryl-CoA dehydrogenase: AWN88_09010.
* myo-Inositol <=> 2,4,6/3,5-Pentahydroxycyclohexanone. myo-Inositol + NAD+ <=> 2,4,6/3,5-Pentahydroxycyclohexanone + NADH + H+ (R01183, EC 1.1.1.18). Catalysed by myo-inositol 2-dehydrogenase / D-chiro-inositol 1-dehydrogenase: AWN88_05775, AWN88_10425.
* 2,4,6/3,5-Pentahydroxycyclohexanone <=> 3D-3,5/4-Trihydroxycyclohexane-1,2-dione. 2,4,6/3,5-Pentahydroxycyclohexanone <=> 3D-3,5/4-Trihydroxycyclohexane-1,2-dione + H2O (R02782, EC 4.2.1.44). Catalysed by inosose dehydratase: AWN88_06030, AWN88_10225.
* 3D-3,5/4-Trihydroxycyclohexane-1,2-dione <=> 5-Deoxy-D-glucuronate. 3D-3,5/4-Trihydroxycyclohexane-1,2-dione + H2O <=> 5-Deoxy-D-glucuronate (R08603, EC 3.7.1.22). Catalysed by 3D-(3,5/4)-trihydroxycyclohexane-1,2-dione acylhydrolase (decyclizing): AWN88_10230.
* 5-Deoxy-D-glucuronate <=> 2-Deoxy-5-keto-D-gluconic acid (R08503, EC 5.3.1.30). Catalysed by 5-deoxy-glucuronate isomerase: AWN88_10220.
* 2-Deoxy-5-keto-D-gluconic acid <=> 2-Deoxy-5-keto-D-gluconic acid 6-phosphate. 2-Deoxy-5-keto-D-gluconic acid + ATP <=> 2-Deoxy-5-keto-D-gluconic acid 6-phosphate + ADP (R05661, EC 2.7.1.92). Catalysed by 5-dehydro-2-deoxygluconokinase: AWN88_10235.
* Pyridoxamine <=> Pyridoxal. Pyridoxamine + H2O + Oxygen <=> Pyridoxal + Ammonia + Hydrogen peroxide (R01710, EC 1.4.3.5). Catalysed by pyridoxamine 5'-phosphate oxidase: AWN88_23440.
* Pyridoxine <=> Pyridoxal. Pyridoxine + Oxygen <=> Pyridoxal + Hydrogen peroxide (R01711, EC 1.4.3.5). Catalysed by pyridoxamine 5'-phosphate oxidase: AWN88_23440.
* L-Homoserine <=> O-Phospho-L-homoserine. ATP + L-Homoserine <=> ADP + O-Phospho-L-homoserine (R01771, EC 2.7.1.39). Catalysed by homoserine kinase type II: AWN88_23515.
* O-Phospho-L-homoserine <=> L-Threonine. O-Phospho-L-homoserine + H2O <=> L-Threonine + Orthophosphate (R01466, EC 4.2.3.1). Catalysed by threonine synthase: AWN88_23570.
* L-Threonine <=> Glycine. L-Threonine <=> Glycine + Acetaldehyde (R00751, EC 4.1.2.48). Catalysed by threonine aldolase: AWN88_07825.
* L-Homoserine <=> L-Aspartate 4-semialdehyde. L-Homoserine + NAD+ <=> L-Aspartate 4-semialdehyde + NADH + H+ (R01773, EC 1.1.1.3). Catalysed by homoserine dehydrogenase: AWN88_12965.
* L-Homoserine <=> L-Aspartate 4-semialdehyde. L-Homoserine + NADP+ <=> L-Aspartate 4-semialdehyde + NADPH + H+ (R01775, EC 1.1.1.3). Catalysed by homoserine dehydrogenase: AWN88_12965.
* L-Homoserine <=> O-Succinyl-L-homoserine. Succinyl-CoA + L-Homoserine <=> CoA + O-Succinyl-L-homoserine (R01777, EC 2.3.1.46). Catalysed by homoserine O-succinyltransferase/O-acetyltransferase: AWN88_18460.
* L-Rhamnose <=> L-Rhamnulose (R02437, EC 5.3.1.14). Catalysed by L-rhamnose isomerase / sugar isomerase: AWN88_08965.
* D-Mannonate <=> D-Fructuronate. D-Mannonate + NAD+ <=> D-Fructuronate + NADH + H+ (R02454, EC 1.1.1.57). Catalysed by fructuronate reductase: AWN88_05260.
* epsilon-Caprolactone <=> 6-Hydroxyhexanoic acid. epsilon-Caprolactone + H2O <=> 6-Hydroxyhexanoic acid (R03751, EC 3.1.1.17). Catalysed by gluconolactonase: AWN88_05690.
* N-Succinyl-LL-2,6-diaminoheptanedioate <=> LL-2,6-Diaminoheptanedioate. N-Succinyl-LL-2,6-diaminoheptanedioate + H2O <=> Succinate + LL-2,6-Diaminoheptanedioate (R02734, EC 3.5.1.18). Catalysed by succinyl-diaminopimelate desuccinylase: AWN88_21395.
* LL-2,6-Diaminoheptanedioate <=> meso-2,6-Diaminoheptanedioate (R02735, EC 5.1.1.7). Catalysed by diaminopimelate epimerase: AWN88_18360.
* meso-2,6-Diaminoheptanedioate <=> L-Lysine. meso-2,6-Diaminoheptanedioate <=> L-Lysine + CO2 (R00451, EC 4.1.1.20). Catalysed by diaminopimelate decarboxylase: AWN88_08465, AWN88_13350.
* 2-Carboxy-2,5-dihydro-5-oxofuran-2-acetate <=> 3-Carboxy-cis,cis-muconate (R03307, EC 5.5.1.2). Catalysed by 3-carboxy-cis,cis-muconate cycloisomerase: AWN88_10345.
* 2-Carboxy-2,5-dihydro-5-oxofuran-2-acetate <=> 2-Oxo-2,3-dihydrofuran-5-acetate. 2-Carboxy-2,5-dihydro-5-oxofuran-2-acetate <=> 2-Oxo-2,3-dihydrofuran-5-acetate + CO2 (R03470, EC 4.1.1.44). Catalysed by 4-carboxymuconolactone decarboxylase: AWN88_10360, AWN88_23910.
* 3-Hydroxy-3-(4-methylpent-3-en-1-yl)glutaryl-CoA <=> 7-Methyl-3-oxo-6-octenoyl-CoA. 3-Hydroxy-3-(4-methylpent-3-en-1-yl)glutaryl-CoA <=> 7-Methyl-3-oxo-6-octenoyl-CoA + Acetate (R08090, EC 4.1.3.4). Catalysed by hydroxymethylglutaryl-CoA lyase: AWN88_08985.
* (2E)-5-Methylhexa-2,4-dienoyl-CoA <=> 3-Hydroxy-5-methylhex-4-enoyl-CoA. (2E)-5-Methylhexa-2,4-dienoyl-CoA + H2O <=> 3-Hydroxy-5-methylhex-4-enoyl-CoA (R08093, EC 4.2.1.17). Catalysed by enoyl-CoA hydratase: AWN88_21160; 3-hydroxyacyl-CoA dehydrogenase / enoyl-CoA hydratase / 3-hydroxybutyryl-CoA epimerase: AWN88_21880.
* 3-Hydroxy-5-methylhex-4-enoyl-CoA <=> 5-Methyl-3-oxo-4-hexenoyl-CoA. 3-Hydroxy-5-methylhex-4-enoyl-CoA + NAD+ <=> 5-Methyl-3-oxo-4-hexenoyl-CoA + NADH + H+ (R08094, EC 1.1.1.35). Catalysed by 3-hydroxyacyl-CoA dehydrogenase / enoyl-CoA hydratase / 3-hydroxybutyryl-CoA epimerase: AWN88_21880.
* O-Phospho-L-serine <=> 3-Phosphonooxypyruvate. O-Phospho-L-serine + 2-Oxoglutarate <=> 3-Phosphonooxypyruvate + L-Glutamate (R04173, EC 2.6.1.52). Catalysed by phosphoserine aminotransferase: AWN88_08210.
* 2,3,4,5-Tetrahydrodipicolinate <=> (2S,4S)-4-Hydroxy-2,3,4,5-tetrahydrodipicolinate. 2,3,4,5-Tetrahydrodipicolinate + NAD+ + H2O <=> (2S,4S)-4-Hydroxy-2,3,4,5-tetrahydrodipicolinate + NADH + H+ (R04198, EC 1.17.1.8). Catalysed by 4-hydroxy-tetrahydrodipicolinate reductase: AWN88_20510.
* 2,3,4,5-Tetrahydrodipicolinate <=> (2S,4S)-4-Hydroxy-2,3,4,5-tetrahydrodipicolinate. 2,3,4,5-Tetrahydrodipicolinate + NADP+ + H2O <=> (2S,4S)-4-Hydroxy-2,3,4,5-tetrahydrodipicolinate + NADPH + H+ (R04199, EC 1.17.1.8). Catalysed by 4-hydroxy-tetrahydrodipicolinate reductase: AWN88_20510.
* Protoanemonin <=> cis-Acetylacrylate. Protoanemonin + H2O <=> cis-Acetylacrylate (R05510, EC 3.1.1.45). Catalysed by carboxymethylenebutenolidase: AWN88_22765.
* 2,3,4,5-Tetrahydrodipicolinate <=> N-Succinyl-2-L-amino-6-oxoheptanedioate. Succinyl-CoA + 2,3,4,5-Tetrahydrodipicolinate + H2O <=> CoA + N-Succinyl-2-L-amino-6-oxoheptanedioate (R04365, EC 2.3.1.117). Catalysed by 2,3,4,5-tetrahydropyridine-2,6-dicarboxylate N-succinyltransferase: AWN88_21400.
* N-Succinyl-LL-2,6-diaminoheptanedioate <=> N-Succinyl-2-L-amino-6-oxoheptanedioate. N-Succinyl-LL-2,6-diaminoheptanedioate + 2-Oxoglutarate <=> N-Succinyl-2-L-amino-6-oxoheptanedioate + L-Glutamate (R04475, EC 2.6.1.17). Catalysed by acetylornithine/N-succinyldiaminopimelate aminotransferase: AWN88_21715.
* cis-4-Carboxymethylenebut-2-en-4-olide <=> 2-Maleylacetate. cis-4-Carboxymethylenebut-2-en-4-olide + H2O <=> 2-Maleylacetate (R03893, EC 3.1.1.45). Catalysed by carboxymethylenebutenolidase: AWN88_22765.
* 3-Sulfocatechol <=> 2-Hydroxymuconate. 3-Sulfocatechol + Oxygen + H2O <=> 2-Hydroxymuconate + Sulfite (R07795, EC 1.13.11.2). Catalysed by catechol 2,3-dioxygenase: AWN88_23640, AWN88_24130.
* Chloroacetaldehyde <=> Chloroacetic acid. Chloroacetaldehyde + NAD+ + H2O <=> Chloroacetic acid + NADH + H+ (R05286, EC 1.2.1.3). Catalysed by aldehyde dehydrogenase (NAD+): AWN88_01740, AWN88_04025.
* Chloroacetic acid <=> Glycolate. Chloroacetic acid + H2O <=> Glycolate + Hydrochloric acid (R05287, EC 3.8.1.2, 3.8.1.3). Catalysed by 2-haloacid dehalogenase: AWN88_09345, AWN88_23615; haloacetate dehalogenase: AWN88_07220.
* trans-3-Chloro-2-propene-1-ol <=> trans-3-Chloroallyl aldehyde. trans-3-Chloro-2-propene-1-ol + NAD+ <=> trans-3-Chloroallyl aldehyde + NADH + H+ (R05233, EC 1.1.1.1). Catalysed by S-(hydroxymethyl)glutathione dehydrogenase / alcohol dehydrogenase: AWN88_13330; alcohol dehydrogenase, propanol-preferring: AWN88_22760.
* trans-3-Chloroallyl aldehyde <=> trans-3-Chloroacrylic acid. trans-3-Chloroallyl aldehyde + H2O <=> trans-3-Chloroacrylic acid + 2 H+ (R05237, EC 1.2.1.3). Catalysed by aldehyde dehydrogenase (NAD+): AWN88_01740, AWN88_04025.
* cis-3-Chloro-2-propene-1-ol <=> cis-3-Chloroallyl aldehyde. cis-3-Chloro-2-propene-1-ol + NAD+ <=> cis-3-Chloroallyl aldehyde + NADH + H+ (R05234, EC 1.1.1.1). Catalysed by S-(hydroxymethyl)glutathione dehydrogenase / alcohol dehydrogenase: AWN88_13330; alcohol dehydrogenase, propanol-preferring: AWN88_22760.
* cis-3-Chloroallyl aldehyde <=> cis-3-Chloroacrylic acid. cis-3-Chloroallyl aldehyde + H2O <=> cis-3-Chloroacrylic acid + 2 H+ (R05238, EC 1.2.1.3). Catalysed by aldehyde dehydrogenase (NAD+): AWN88_01740, AWN88_04025.
* 3-Vinylcatechol <=> 2-Hydroxy-6-oxoocta-2,4,7-trienoate. 3-Vinylcatechol + Oxygen <=> 2-Hydroxy-6-oxoocta-2,4,7-trienoate (R05404, EC 1.13.11.2). Catalysed by catechol 2,3-dioxygenase: AWN88_23640, AWN88_24130.
* Phenylpropanoate <=> cis-3-(Carboxy-ethyl)-3,5-cyclo-hexadiene-1,2-diol. Phenylpropanoate + Oxygen + NADH + H+ <=> cis-3-(Carboxy-ethyl)-3,5-cyclo-hexadiene-1,2-diol + NAD+ (R06782, EC 1.14.12.19). Catalysed by 3-phenylpropionate/trans-cinnamate dioxygenase ferredoxin reductase component: AWN88_24675.
* 4-Chlorocatechol <=> 5-Chloro-2-hydroxymuconic semialdehyde. 4-Chlorocatechol + Oxygen <=> 5-Chloro-2-hydroxymuconic semialdehyde (R05406, EC 1.13.11.2). Catalysed by catechol 2,3-dioxygenase: AWN88_23640, AWN88_24130.
* cis-2-Chloro-4-carboxymethylenebut-2-en-1,4-olide <=> 2-Chloromaleylacetate. cis-2-Chloro-4-carboxymethylenebut-2-en-1,4-olide + H2O <=> 2-Chloromaleylacetate (R05511, EC 3.1.1.45). Catalysed by carboxymethylenebutenolidase: AWN88_22765.
* trans-4-Carboxymethylenebut-2-en-4-olide <=> 2-Maleylacetate. trans-4-Carboxymethylenebut-2-en-4-olide + H2O <=> 2-Maleylacetate (R06838, EC 3.1.1.45). Catalysed by carboxymethylenebutenolidase: AWN88_22765.
* Biuret <=> Urea-1-carboxylate. Biuret + H2O <=> Urea-1-carboxylate + Ammonia (R05563, EC 3.5.1.84). Catalysed by biuret amidohydrolase: AWN88_07395.
* D-Mannonate <=> 2-Dehydro-3-deoxy-D-gluconate. D-Mannonate <=> 2-Dehydro-3-deoxy-D-gluconate + H2O (R05606, EC 4.2.1.8). Catalysed by mannonate dehydratase: AWN88_02625, AWN88_03170.
* 2,5-Dichloro-carboxymethylenebut-2-en-4-olide <=> 2,5-Dichloro-4-oxohex-2-enedioate. 2,5-Dichloro-carboxymethylenebut-2-en-4-olide + H2O <=> 2,5-Dichloro-4-oxohex-2-enedioate (R06835, EC 3.1.1.45). Catalysed by carboxymethylenebutenolidase: AWN88_22765.
* 1-Hydroxymethylnaphthalene <=> 1-Naphthaldehyde. 1-Hydroxymethylnaphthalene + NAD+ <=> 1-Naphthaldehyde + NADH + H+ (R06917, EC 1.1.1.1). Catalysed by S-(hydroxymethyl)glutathione dehydrogenase / alcohol dehydrogenase: AWN88_13330; alcohol dehydrogenase, propanol-preferring: AWN88_22760.
* (2-Naphthyl)methanol <=> 2-Naphthaldehyde. (2-Naphthyl)methanol + NAD+ <=> 2-Naphthaldehyde + NADH + H+ (R06927, EC 1.1.1.1). Catalysed by S-(hydroxymethyl)glutathione dehydrogenase / alcohol dehydrogenase: AWN88_13330; alcohol dehydrogenase, propanol-preferring: AWN88_22760.
* 2-Phenylacetamide <=> Phenylacetic acid. 2-Phenylacetamide + H2O <=> Phenylacetic acid + Ammonia (R02540, EC 3.5.1.4). Catalysed by amidase: AWN88_06040.
* Benzamide <=> Benzoate. Benzamide + H2O <=> Benzoate + Ammonia (R05590, EC 3.5.1.4). Catalysed by amidase: AWN88_06040.
* Trinitrotoluene <=> 4-Hydroxylamino-2,6-dinitrotoluene. Trinitrotoluene + 2 NADPH + 2 H+ <=> 4-Hydroxylamino-2,6-dinitrotoluene + 2 NADP+ + H2O (R08014, EC 1.-.-.-). Catalysed by N-ethylmaleimide reductase: AWN88_15895.
* Trinitrotoluene <=> 4-Hydroxylamino-2,6-dinitrotoluene. Trinitrotoluene + 2 NADH + 2 H+ <=> 4-Hydroxylamino-2,6-dinitrotoluene + 2 NAD+ + H2O (R08017, EC 1.-.-.-). Catalysed by N-ethylmaleimide reductase: AWN88_15895.
* Trinitrotoluene <=> 2-Hydroxylamino-4,6-dinitrotoluene. Trinitrotoluene + 2 NADH + 2 H+ <=> 2-Hydroxylamino-4,6-dinitrotoluene + 2 NAD+ + H2O (R08042, EC 1.-.-.-). Catalysed by N-ethylmaleimide reductase: AWN88_15895.
* 5-Fluoromuconolactone <=> 2-Maleylacetate. 5-Fluoromuconolactone + H2O <=> 2-Maleylacetate + Hydrofluoric acid (R08120, EC 3.1.1.45). Catalysed by carboxymethylenebutenolidase: AWN88_22765.
* 4-Fluoromuconolactone <=> 2-Maleylacetate. 4-Fluoromuconolactone + H2O <=> 2-Maleylacetate + Hydrofluoric acid (R08121, EC 3.1.1.45). Catalysed by carboxymethylenebutenolidase: AWN88_22765.
* L-Fucose <=> L-Fucono-1,5-lactone. L-Fucose + NAD+ <=> L-Fucono-1,5-lactone + NADH + H+ (R08926, EC 1.1.1.122). Catalysed by D-threo-aldose 1-dehydrogenase: AWN88_18940.
* L-Fucono-1,5-lactone <=> L-Fuconate. L-Fucono-1,5-lactone + H2O <=> L-Fuconate (R10689, EC 3.1.1.120). Catalysed by L-fucono-1,5-lactonase: AWN88_18935.
* L-Fuconate <=> 2-Dehydro-3-deoxy-L-fuconate. L-Fuconate <=> 2-Dehydro-3-deoxy-L-fuconate + H2O (R03688, EC 4.2.1.68). Catalysed by L-fuconate dehydratase: AWN88_18915.
* 2-Dehydro-3-deoxy-L-fuconate <=> 2,4-Diketo-3-deoxy-L-fuconate. 2-Dehydro-3-deoxy-L-fuconate + NAD+ <=> 2,4-Diketo-3-deoxy-L-fuconate + NADH + H+ (R10690, EC 1.1.1.434). Catalysed by 2-dehydro-3-deoxy-L-fuconate 4-dehydrogenase: AWN88_10000.
* 2,3,5-Trichlorodienelactone <=> 2,3,5-Trichloromaleylacetate. 2,3,5-Trichlorodienelactone + H2O <=> 2,3,5-Trichloromaleylacetate (R09136, EC 3.1.1.45). Catalysed by carboxymethylenebutenolidase: AWN88_22765.
* 3-Chloro-2-methyldienelactone <=> 3-Chloro-2-methylmaleylacetate. 3-Chloro-2-methyldienelactone + H2O <=> 3-Chloro-2-methylmaleylacetate (R09220, EC 3.1.1.45). Catalysed by carboxymethylenebutenolidase: AWN88_22765.
* 2-Chloro-5-methyl-cis-dienelactone <=> 2-Chloro-5-methylmaleylacetate. 2-Chloro-5-methyl-cis-dienelactone + H2O <=> 2-Chloro-5-methylmaleylacetate (R09222, EC 3.1.1.45). Catalysed by carboxymethylenebutenolidase: AWN88_22765.
* 1D-chiro-Inositol <=> 1-Keto-D-chiro-inositol. 1D-chiro-Inositol + NAD+ <=> 1-Keto-D-chiro-inositol + NADH + H+ (R09951, EC 1.1.1.369). Catalysed by myo-inositol 2-dehydrogenase / D-chiro-inositol 1-dehydrogenase: AWN88_05775, AWN88_10425.
* 1-Keto-D-chiro-inositol <=> 2,4,6/3,5-Pentahydroxycyclohexanone (R09952, EC 5.3.99.11). Catalysed by 2-keto-myo-inositol isomerase: AWN88_10430.
* Methanesulfonic acid <=> Sulfite. Methanesulfonic acid + Reduced FMN + Oxygen <=> FMN + Sulfite + H2O + Formaldehyde (R10206, EC 1.14.14.34, 1.14.14.5). Catalysed by FMN reductase: AWN88_09570; alkanesulfonate monooxygenase: AWN88_03195, AWN88_09225, AWN88_09240, AWN88_09580.
* D-Glucosaminate-6-phosphate <=> 2-Dehydro-3-deoxy-6-phospho-D-gluconate. D-Glucosaminate-6-phosphate <=> 2-Dehydro-3-deoxy-6-phospho-D-gluconate + Ammonia (R10408, EC 4.3.1.29). Catalysed by D-glucosaminate-6-phosphate ammonia-lyase: AWN88_03220.
* Oxamate <=> Ammonia + Oxalate. Oxamate + H2O <=> Oxalate + Ammonia (R11617, EC 3.5.1.126). Catalysed by oxamate amidohydrolase: AWN88_04375.

Other genes on the map:
* AWN88_10695: 5-keto-4-deoxyuronate isomerase [K01815; EC 5.3.1.17]
* AWN88_15125: fucose-binding protein [K02431; EC 5.1.3.29]
* AWN88_12060: 2Fe-2S ferredoxin [K04755]
* AWN88_10680: cupin [K26933; EC 4.2.99.25]

This pathway is Microbial metabolism in diverse environments - Agrobacterium tumefaciens S33.
KEGG pathway ata01120

Modules complete in this genome:
* Pentose phosphate pathway (Pentose phosphate cycle) (M00004)
* Pentose phosphate pathway, oxidative phase, glucose-6P => ribulose-5P (M00006)
* Pentose phosphate pathway, non-oxidative phase, fructose-6P => ribose-5P (M00007)
* Entner-Doudoroff pathway, glucose-6P => glyceraldehyde-3P + pyruvate (M00008)
* Assimilatory nitrate reduction, nitrate => ammonia (M00531)
* CAM (Crassulacean acid metabolism), light (M00169)
* Ectoine degradation, ectoine => aspartate (M00919)
